One subsystem of Lactobacillus delbrueckii subsp. lactis strain KCTC 3034 (Tjmoutinho/Lactobacillus), a genome-scale metabolic model of Lactobacillus delbrueckii subsp. lactis: 6 reactions and 7 genes.
The model file names no subsystems; reactions are grouped by the subsystem or pathway that their identifiers have in BiGG, VMH, KEGG or MetaCyc, so a group may be only a fragment of its pathway.

reaction | equation | compartment | EC | gene rule | PMID
dTTP:alpha-D-glucose-1-phosphate thymidylyltransferase | Glucose-1-phosphate + TTP <-> PPi + dTDPglucose | cytosol | 2.7.7.24 | 29397_._17_._peg_._163 | -
dTDPglucose 4,6-hydro-lyase | dTDPglucose -> H2O + dTDP-4-oxo-6-deoxy-D-glucose | cytosol | 4.2.1.46 | 29397_._17_._peg_._164 | -
dTDP-4-dehydro-6-deoxy-D-glucose 3,5-epimerase | dTDP-4-oxo-6-deoxy-D-glucose <-> dTDP-4-oxo-L-rhamnose | cytosol | 5.1.3.13 | 29397_._17_._peg_._162 | -
dTDP-6-deoxy-L-mannose:NADP+ 4-oxidoreductase | NADP + dTDP-rhamnose <-> NADPH + H+ + dTDP-4-oxo-L-rhamnose | cytosol | 1.1.1.133 | 29397_._17_._peg_._161 or 29397_._17_._peg_._161 | -
ATP:streptomycin 6-phosphotransferase | ATP + Streptomycin <-> ADP + Streptomycin 6-phosphate | cytosol | 2.7.1.72 | 29397_._17_._peg_._607 or 29397_._17_._peg_._608 | -
ATP:D-glucose 6-phosphotransferase | ATP + D-Glucose <-> ADP + H+ + D-glucose-6-phosphate | cytosol | 2.7.1.1, 2.7.1.2 | 29397_._17_._peg_._577 | -

Subsystem: Streptomycin biosynthesis